1585.34 (Tjmoutinho/Lactobacillus): Sphingolipid metabolism
Organism: Lactobacillus delbrueckii subsp. bulgaricus
3 reactions and 2 genes.
The model file names no subsystems; reactions are grouped by the subsystem or pathway that their identifiers have in BiGG, VMH, KEGG or MetaCyc, so a group may be only a fragment of its pathway.

- H2O + LacCer <-> Galactose + Glucocerebroside in the cytosol. beta-D-Galactosyl-1,4-beta-D-glucosylceramide galactohydrolase (EC 3.2.1.23), encoded by 1585__SBML_DOTSBML_DOT__peg.1124.
- H2O + LacCer <-> beta D-Galactose + Glucocerebroside in the cytosol. beta-D-Galactosyl-1,4-beta-D-glucosylceramide galactohydrolase (EC 3.2.1.23), encoded by 1585__SBML_DOTSBML_DOT__peg.1124.
- H2O + Sphingomyelin <-> H+ + Ceramide + Phosphocholine in the cytosol. Sphingomyelin cholinephosphohydrolase (EC 3.1.4.12), encoded by 1585__SBML_DOTSBML_DOT__peg.765.